One subsystem of Path2Models BMID000000142591, a genome-scale metabolic model of Thermotoga maritima (strain ATCC 43589 / MSB8 / DSM 3109 / JCM 10099): 1 reaction and 3 genes.
The model assigns no subsystems; reactions are grouped by the KEGG pathway of their KEGG reaction, so a group may be only a fragment of its pathway. Arrows are two-way because the pipeline did not curate directions.

- 2-oxoglutarate + L-phenylalanine <-> keto-phenylpyruvate + L-glutamate in the intracellular. L-Phenylalanine:2-oxoglutarate aminotransferase (EC 2.6.1.1, 2.6.1.24, 2.6.1.42, 2.6.1.5, 2.6.1.57, 2.6.1.58, 2.6.1.60, 2.6.1.7, 2.6.1.9), encoded by MetaCyc_GC6P_1286_MONOMER or MetaCyc_GC6P_1437_MONOMER or MetaCyc_GC6P_1746_MONOMER. KEGG R00694.

Subsystem: Tropane, piperidine and pyridine alkaloid biosynthesis